One subsystem of Path2Models BMID000000141706, a genome-scale metabolic model of Midichloria mitochondrii (strain IricVA): 1 reaction and 3 genes.
The model assigns no subsystems; reactions are grouped by the KEGG pathway of their KEGG reaction, so a group may be only a fragment of its pathway. Arrows are two-way because the pipeline did not curate directions.

1. L-glutamate:NAD+ oxidoreductase (deaminating), EC 1.4.1.2, 1.4.1.3, 1.4.1.4
   H2O + NAD(+) + L-glutamate <=> H(+) + NADH(2-) + NH4(+) + 2-oxoglutarate  (intracellular)
   Genes: midi_00639 or midi_00871 or MetaCyc_GI3H_639_MONOMER

Genes: midi_00639, midi_00871, MetaCyc_GI3H_639_MONOMER

Subsystem: Taurine and hypotaurine metabolism